Cardiolipin Biosynthesis CL(i-16:0/a-17:0/i-19:0/a-21:0) (SMP0422915, PW436312)

Organism: Mus musculus
Category: Metabolite Pathway / Metabolic
Propagated by homology from PW375119

Description:
Cardiolipin (CL) is an important component of the inner mitochondrial membrane where it constitutes about 20% of the total lipid composition. It is essential for the optimal function of numerous enzymes that are involved in mitochondrial energy metabolism (Wikipedia). Cardiolipin biosynthesis occurs mainly in the mitochondria, but there also exists an alternative synthesis route for CDP-diacylglycerol that takes place in the endoplasmic reticulum. This second route may supplement this pathway. All membrane-localized enzymes are coloured dark green in the image. First, dihydroxyacetone phosphate (or glycerone phosphate) from glycolysis is used by the cytosolic enzyme glycerol-3-phosphate dehydrogenase [NAD(+)] to synthesize sn-glycerol 3-phosphate. Second, the mitochondrial outer membrane enzyme glycerol-3-phosphate acyltransferase esterifies an acyl-group to the sn-1 position of sn-glycerol 3-phosphate to form 1-acyl-sn-glycerol 3-phosphate (lysophosphatidic acid or LPA). Third, the enzyme 1-acyl-sn-glycerol-3-phosphate acyltransferase converts LPA into phosphatidic acid (PA or 1,2-diacyl-sn-glycerol 3-phosphate) by esterifying an acyl-group to the sn-2 position of the glycerol backbone. PA is then transferred to the inner mitochondrial membrane to continue cardiolipin synthesis. Fourth, magnesium-dependent phosphatidate cytidylyltransferase catalyzes the conversion of PA into CDP-diacylglycerol. Fifth, CDP-diacylglycerol--glycerol-3-phosphate 3-phosphatidyltransferase synthesizes phosphatidylglycerophosphate (PGP). Sixth, phosphatidylglycerophosphatase and protein-tyrosine phosphatase dephosphorylates PGP to form phosphatidylglycerol (PG). Last, cardiolipin synthase catalyzes the synthesis of cardiolipin by transferring a phosphatidyl group from a second CDP-diacylglycerol to PG. It requires a divalent metal cation cofactor.

Reactions among these elements:
1. Dihydroxyacetone phosphate + NADH => Glycerol 3-phosphate + NAD; enzyme: Glycerol-3-phosphate dehydrogenase [NAD(+)], cytoplasmic (Gpd1)

Proteins:
Glycerol-3-phosphate dehydrogenase [NAD(+)], cytoplasmic (Gpd1, P13707); Glycerol-3-phosphate dehydrogenase [NAD(+)], cytoplasmic (Gpd1, Q5DTS5); 1-Acyl-sn-glycerol-3-phosphate acyltransferase epsilon (Agpat5, Q9D1E8); 1-acyl-sn-glycerol-3-phosphate acyltransferase epsilon (Agpat5, Q8CGN6); Phosphatidate cytidylyltransferase 2 (Cds2, Q99L43); Phosphatidate cytidylyltransferase 2 (Cds2, Q6NSU1); CDP-diacylglycerol--glycerol-3-phosphate 3-phosphatidyltransferase, mitochondrial (Pgs1, Q8BHF7); CDP-diacylglycerol--glycerol-3-phosphate 3-phosphatidyltransferase, mitochondrial (Pgs1, Q8R4R7); Phosphatidylglycerophosphatase and protein-tyrosine phosphatase 1 (Ptpmt1, Q66GT5); Phosphatidylglycerophosphatase and protein-tyrosine phosphatase 1 (Ptpmt1, Q9D622); Glycerol-3-phosphate acyltransferase; Cardiolipin synthase

Genes in the diagram:
Gpam, Crls1

Metabolites:
Anteisoheptadecanoyl-CoA; CDP-DG(i-16:0/a-17:0); CDP-DG(i-19:0/a-21:0); Coenzyme A; Cytidine monophosphate; Cytidine triphosphate; Dihydroxyacetone phosphate; Glycerol 3-phosphate; Hydrogen Ion; Isohexadecanoyl-CoA; NAD; NADH; PG(16:0/16:0); Phosphate; Pyrophosphate; Water

References:
PMID 3027100, PMID 3755721, PMID 3015943, PMID 1721057, PMID 16682971, PMID 16141072